Atrazine degradation in Ligilactobacillus animalis
Subsystem of Lactobacillus animalis strain P38 (Tjmoutinho/Lactobacillus), a genome-scale metabolic model of Ligilactobacillus animalis. It holds 4 reactions and 3 genes.
The model file names no subsystems; reactions are grouped by the subsystem or pathway that their identifiers have in BiGG, VMH, KEGG or MetaCyc, so a group may be only a fragment of its pathway.

- H2O + H+ + Cyromazine <=> NH3 + N-Cyclopropylammeline in the cytosol. rxn04779 (EC 3.5.4.-), encoded by 1605_._14_._peg_._831.
- H2O + H+ + N-Cyclopropylammeline <=> NH3 + N-Cyclopropylammelide in the cytosol. rxn04780 (EC 3.5.4.-), encoded by 1605_._14_._peg_._831.
- H2O + H+ + N-Cyclopropylammelide <=> Cyanuric acid + Cyclopropylamine in the cytosol. rxn04781 (EC 3.5.4.-), encoded by 1605_._14_._peg_._831.
- H2O + Biuret <=> NH3 + Allophanate in the cytosol. biuret amidohydrolase (EC 3.5.1.84), encoded by 1605_._14_._peg_._1652 or 1605_._14_._peg_._817.